Pentose phosphate pathway in an organism or community that the file does not name
Subsystem of SRR9220693.asm1 (Gibbons-Lab/2021_microbiome_course_data), a genome-scale metabolic model of an organism or community that the file does not name. It holds 14 reactions and 14 genes.
The model file names no subsystems; reactions are grouped by the subsystem or pathway that their identifiers have in BiGG, VMH, KEGG or MetaCyc, so a group may be only a fragment of its pathway.

1. Sedoheptulose 1,7-bisphosphate D-glyceraldehyde-3-phosphate-lyase, EC 4.1.2.13
   Sedoheptulose 1,7-bisphosphate <=> Dihydroxyacetone phosphate + D-Erythrose 4-phosphate  (cytosol)
   Genes: k141_25_404

2. Transaldolase, EC 2.2.1.2
   Glyceraldehyde 3-phosphate + Sedoheptulose 7-phosphate <=> D-Erythrose 4-phosphate + D-Fructose 6-phosphate  (cytosol)
   Genes: k141_22_415

3. Transketolase, EC 2.2.1.1
   D-Erythrose 4-phosphate + D-Xylulose 5-phosphate <=> D-Fructose 6-phosphate + Glyceraldehyde 3-phosphate  (cytosol)
   Genes: k141_22_416

4. Transketolase, EC 2.2.1.1
   Alpha-D-Ribose 5-phosphate + D-Xylulose 5-phosphate <=> Glyceraldehyde 3-phosphate + Sedoheptulose 7-phosphate  (cytosol)
   Genes: k141_22_416

5. Glucose 6-phosphate dehydrogenase, EC 1.1.1.363, 1.1.1.49
   D-Glucose 6-phosphate + NADP+ <=> 6-phospho-D-glucono-1,5-lactone + H+ + NADPH  (cytosol)
   Genes: k141_22_190

6. 6-phosphogluconolactonase, EC 3.1.1.31
   6-phospho-D-glucono-1,5-lactone + H2O => 6-Phospho-D-gluconate + H+  (cytosol)
   Genes: k141_22_192 or k141_3_28

7. 6-phosphogluconate dehydratase, EC 4.2.1.12
   6-Phospho-D-gluconate => 2-Dehydro-3-deoxy-D-gluconate 6-phosphate + H2O  (cytosol)
   Genes: k141_22_84 or k141_5_53

8. 2-dehydro-3-deoxy-phosphogluconate aldolase, EC 4.1.2.14, 4.1.2.55
   2-Dehydro-3-deoxy-D-gluconate 6-phosphate => Glyceraldehyde 3-phosphate + Pyruvate  (cytosol)

9. Phosphogluconate dehydrogenase, EC 1.1.1.351, 1.1.1.44
   6-Phospho-D-gluconate + NADP+ => CO2 + NADPH + D-Ribulose 5-phosphate  (cytosol)
   Genes: k141_22_187 or k141_25_248

10. Ribulose 5-phosphate 3-epimerase, EC 5.1.3.1
   D-Ribulose 5-phosphate <=> D-Xylulose 5-phosphate  (cytosol)
   Genes: k141_22_458

11. Phosphoketolase (xylulose-5-phosphate utilizing)
   Phosphate + D-Xylulose 5-phosphate => Acetyl phosphate + Glyceraldehyde 3-phosphate + H2O  (cytosol)
   Genes: k141_22_251

12. Ribose-5-phosphate isomerase, EC 5.3.1.6
   Alpha-D-Ribose 5-phosphate <=> D-Ribulose 5-phosphate  (cytosol)
   Genes: k141_25_80

13. Glucose 6 phosphate isomerase, EC 5.1.3.15, 5.3.1.9
   D-Glucose 6-phosphate <=> Beta D glucose 6 phosphate  (cytosol)
   Genes: k141_25_212

14. Beta-D-Glucose-6-phosphate NADP+ 1-oxoreductase, EC 1.1.1.363, 1.1.1.49
   Beta D glucose 6 phosphate + NADP+ => 6-phospho-D-glucono-1,5-lactone + H+ + NADPH  (cytosol)
   Genes: k141_22_190

Genes: k141_22_84, k141_5_53, k141_25_404, k141_22_190, k141_25_212, k141_22_187, k141_25_248, k141_22_192, k141_3_28, k141_22_251, k141_22_458, k141_25_80, k141_22_415, k141_22_416